Path2Models BMID000000141337: Galactose metabolism
Organism: Chloroherpeton thalassium (strain ATCC 35110 / GB-78)
10 reactions and 6 genes.
The model assigns no subsystems; reactions are grouped by the KEGG pathway of their KEGG reaction, so a group may be only a fragment of its pathway. Arrows are two-way because the pipeline did not curate directions.

1. ATP:alpha-D-glucose 6-phosphotransferase (MNXR14890_i), EC 2.7.1.1, 2.7.1.2
   H(+) + alpha-D-glucose 6-phosphate(2-) + ADP ⇌ ATP + alpha-D-glucose  (intracellular)
   Genes: Ctha_0777

2. alpha-D-Glucose 6-phosphate phosphohydrolase (MNXR14892_i), EC 3.1.3.9
   H2O + alpha-D-glucose 6-phosphate(2-) ⇌ phosphate + alpha-D-glucose  (intracellular)
   Genes: Ctha_0777

3. ATP:D-tagatose-6-phosphate 1-phosphotransferase (MNXR4173_i), EC 2.7.1.11, 2.7.1.144, 2.7.1.145, 2.7.1.56
   H(+) + D-tagatose 1,6-bisphosphate + ADP ⇌ ATP + D-tagatofuranose 6-phosphate(2-)  (intracellular)
   Genes: Ctha_0151

4. CTP:D-Tagatose 6-phosphate 1-phosphotransferase (MNXR59463_i), EC 2.7.1.11
   2 H(+) + D-tagatose 1,6-bisphosphate + CDP ⇌ CTP(3-) + D-tagatofuranose 6-phosphate(2-)  (intracellular)
   Genes: Ctha_0151

5. UTP:D-Tagatose 6-phosphate 1-phosphotransferase (MNXR59464_i), EC 2.7.1.11
   2 H(+) + D-tagatose 1,6-bisphosphate + UDP ⇌ UTP (3-) + D-tagatofuranose 6-phosphate(2-)  (intracellular)
   Genes: Ctha_0151

6. ITP:D-Tagatose 6-phosphate 1-phosphotransferase (MNXR59465_i), EC 2.7.1.11
   2 H(+) + D-tagatose 1,6-bisphosphate + IDP ⇌ ITP(3-) + D-tagatofuranose 6-phosphate(2-)  (intracellular)
   Genes: Ctha_0151

7. D-Galactose 6-phosphate ketol-isomerase (MNXR55526_i), EC 5.3.1.26
   D-tagatofuranose 6-phosphate(2-) ⇌ D-galactose 6-phosphate  (intracellular)
   Genes: MetaCyc_GHTO_2653_MONOMER

8. UDP-glucose 4-epimerase (MNXR55998_i), EC 5.1.3.2
   UDP-D-glucose(2-) ⇌ UDP-alpha-D-galactose  (intracellular)
   Genes: Ctha_0049 or MetaCyc_GHTO_49_MONOMER

9. UDP-D-galactopyranose furanomutase (MNXR55999_i), EC 5.4.99.9
   UDP-alpha-D-galactose ⇌ UDP-alpha-D-galactofuranose  (intracellular)

10. alpha-D-Glucose 1-phosphate 1,6-phosphomutase (MNXR34277_i), EC 5.4.2.10, 5.4.2.2, 5.4.2.5, 5.4.2.6, 5.4.2.8
   alpha-D-glucose 6-phosphate(2-) ⇌ alpha-D-glucose 1-phosphate(2-)  (intracellular)
   Genes: MetaCyc_GHTO_1173_MONOMER

Genes: Ctha_0777, Ctha_0151, Ctha_0049, MetaCyc_GHTO_49_MONOMER, MetaCyc_GHTO_2653_MONOMER, MetaCyc_GHTO_1173_MONOMER